AGORA 1.03 Candidatus Nitrososphaera gargensis Ga9.2: Galactose metabolism
Organism: Candidatus Nitrososphaera gargensis Ga9.2
3 reactions and 6 genes.

1. Galactose-1-Phosphate Uridylyltransferase, EC 2.7.7.10, 2.7.7.64
   (2R,3R,4S,5R,6R)-3,4,5-trihydroxy-6-(hydroxymethyl)oxan-2-yl phosphate + proton + UTP <=> Diphosphate + UDP-D-galactose(2-)  (cytosol)
   Genes: g.238840.CDS.1354

2. UDPglucose 4-Epimerase, EC 5.1.3.2
   UDPglucose <=> UDP-D-galactose(2-)  (cytosol)
   Genes: g.238840.CDS.299 or g.238840.CDS.863 or g.238840.CDS.712 or g.238840.CDS.769 or g.238840.CDS.2788

3. UTP-glucose-1-phosphate uridylyltransferase (irreversible), EC 2.7.7.64, 2.7.7.9
   D-Glucose 1-phosphate + proton + UTP => Diphosphate + UDPglucose  (cytosol)